170187.11 (emmamglass/PATHGENN): Glycine, serine and threonine metabolism
Organism: Streptococcus pneumoniae TIGR4
14 reactions and 21 genes.
The model file names no subsystems; reactions are grouped by the subsystem or pathway that their identifiers have in BiGG, VMH, KEGG or MetaCyc, so a group may be only a fragment of its pathway.
Identifiers like ddl:Desdi_2064 are KEGG genes, often of other species, which seem to stand in for this genome's matching genes.

reaction | equation | compartment | EC | gene rule | PMID
rxn30983_c: L-O-Phosphoserine phosphohydrolase | phosphoserine + H2O => Phosphate + L-Serine | cytosol | 3.1.3.3 | ddl:Desdi_2064 or snp:SPAP_1068 or spx:SPG_1043 or obj:EIO64_02585 | -
rxn38130_c: 5,10-Methylenetetrahydrofolate:glycine hydroxymethyltransferase | L-Serine + Tetrahydrofolate <=> Glycine + 5-10-Methylenetetrahydrofolate + H2O | cytosol | 2.1.2.1 | fnc:HMPREF0946_01282 or spn:SP_1024 | -
rxn32961_c: L-Serine Ammonia-Lyase | L-Serine => NH3 + Pyruvate | cytosol | 4.2.1.13, 4.3.1.17, 4.3.1.19 | spn:SP_0105 or spn:SP_0106 or spn:SP_0450 | -
rxn33994_c: Tryptophan Synthase | L-Serine + Indoleglycerol phosphate <=> H2O + L-Tryptophan + Glyceraldehyde3-phosphate | cytosol | 4.2.1.20 | spn:SP_1811 or spn:SP_1812 | -
rxn15167_c: L-Serine Hydro-Lyase (Adding Homocysteine; L-Cystathionine-Forming) | L-Serine + Homocysteine => H2O + (2R)-2-azaniumyl-4-{[(2R)-2-azaniumyl-2-carboxylatoethyl]sulfanyl}butanoate | cytosol | 4.2.1.22 | - | -
rxn38153_c: ATP:L-homoserine O-phosphotransferase | L-Homoserine + ATP => ADP + H+ + O-Phospho-L-homoserine | cytosol | 2.7.1.39 | spn:SP_1360 or snu:SPNA45_00843 | -
rxn31088_c: O-Phospho-L-homoserine phospho-lyase (adding water) | O-Phospho-L-homoserine + H2O => L-Threonine + Phosphate | cytosol | 4.2.3.1, 4.2.99.2 | spn:SP_2066 | -
rxn30143_c: L-serine dehydratase | L-Threonine => NH3 + 2-Oxobutyrate | cytosol | 4.3.1.19 | spn:SP_0450 | -
rxn30386_c: dihydrolipoylprotein:NAD+ oxidoreductase | Dihydrolipolprotein + NAD <=> Lipoylprotein + NADH + H+ | cytosol | 1.8.1.4 | spn:SP_1161 | -
rxn27933_c: Homoserine Dehydrogenase | NAD + L-Homoserine <=> NADH + H+ + L-Aspartate4-semialdehyde | cytosol | 1.1.1.3 | spn:SP_1361 | -
rxn33374_c: Aspartate-Semialdehyde Dehydrogenase | 4-Phospho-L-aspartate + NADPH + H+ <=> L-Aspartate4-semialdehyde + NADP + Phosphate | cytosol | 1.2.1.11 | kci:CKCE_0405 or spn:SP_1013 | -
rxn27932_c: Homoserine Dehydrogenase | NADP + L-Homoserine <=> NADPH + H+ + L-Aspartate4-semialdehyde | cytosol | 1.1.1.3 | spn:SP_1361 | -
rxn16641_c: R09800 | Ectoine + H2O <=> (2S)-2-acetamido-4-aminobutanoate | cytosol | 3.5.4.44 | ble:BleG1_4014 or palg:HFP57_02005 | -
rxn27724_c: Aspartate Kinase | ATP + L-Aspartate <=> ADP + 4-Phospho-L-aspartate | cytosol | 2.7.2.4 | spn:SP_0413 | -

Genes: fnc:HMPREF0946_01282, spn:SP_1024, ddl:Desdi_2064, snp:SPAP_1068, spx:SPG_1043, obj:EIO64_02585, spn:SP_2066, spn:SP_1360, snu:SPNA45_00843, kci:CKCE_0405, spn:SP_1013, spn:SP_1161, spn:SP_1361, spn:SP_0105, spn:SP_0106, spn:SP_0450, ble:BleG1_4014, palg:HFP57_02005, spn:SP_1811, spn:SP_1812, spn:SP_0413